Halomonas_elongata_Model (EnuhBlaise/Halomonas-elongata-Genome-Scale-Model): Oxidative Phosphorylation
Organism: Halomonas elongata
35 reactions and 58 genes.
The model file names no subsystems; reactions are grouped by the subsystem or pathway that their identifiers have in BiGG, VMH, KEGG or MetaCyc, so a group may be only a fragment of its pathway.

- ADP [cytosol] + Phosphate [cytosol] + 4 H+ [periplasm] => ATP [cytosol] + 3 H+ [cytosol] + H2O [cytosol]. ATP synthase (four protons for one ATP) (periplasm) (EC 3.6.3.14), encoded by (fig_6666666_879901_peg_675 and fig_6666666_879901_peg_676 and fig_6666666_879901_peg_677 and fig_6666666_879901_peg_680 and fig_6666666_879901_peg_681) or (fig_6666666_879901_peg_674 and fig_6666666_879901_peg_675 and fig_6666666_879901_peg_676 and fig_6666666_879901_peg_677 and fig_6666666_879901_peg_678 and fig_6666666_879901_peg_679 and fig_6666666_879901_peg_680 and fig_6666666_879901_peg_681).
- 2 H+ [cytosol] + 0.5 O2 [cytosol] + Ubiquinol-8 [cytosol] => H2O [cytosol] + Ubiquinone-8 [cytosol] + 2 H+ [periplasm]. Cytochrome oxidase bd (ubiquinol-8: 2 protons) (periplasm), encoded by fig_6666666_879901_peg_368 and fig_6666666_879901_peg_369.
- 2.5 H+ [cytosol] + 0.5 O2 [cytosol] + Ubiquinol-8 [cytosol] => H2O [cytosol] + Ubiquinone-8 [cytosol] + 2.5 H+ [extracellular space]. Cytochrome oxidase bo3 (ubiquinol-8: 2.5 protons), encoded by fig_6666666_879901_peg_2217 and fig_6666666_879901_peg_2218 and fig_6666666_879901_peg_2219 and fig_6666666_879901_peg_2220.
- 4 H+ [cytosol] + 0.5 O2 [cytosol] + Ubiquinol-8 [cytosol] => H2O [cytosol] + Ubiquinone-8 [cytosol] + 4 H+ [periplasm]. Cytochrome oxidase bo3 (ubiquinol-8: 4 protons) (periplasm), encoded by fig_6666666_879901_peg_2220 or (fig_6666666_879901_peg_2217 and fig_6666666_879901_peg_2218) or (fig_6666666_879901_peg_2217 and fig_6666666_879901_peg_2218 and fig_6666666_879901_peg_2219) or (fig_6666666_879901_peg_2217 and fig_6666666_879901_peg_2218 and fig_6666666_879901_peg_2220) or (fig_6666666_879901_peg_2217 and fig_6666666_879901_peg_2218 and fig_6666666_879901_peg_2219 and fig_6666666_879901_peg_2220).
- Glycerol 3-phosphate + Ubiquinone-8 => Dihydroxyacetone phosphate + Ubiquinol-8 in the cytosol. Glycerol-3-phosphate dehydrogenase (ubiquinone-8), encoded by fig_6666666_879901_peg_15 or fig_6666666_879901_peg_3185.
- Ubiquinone-8 [cytosol] + D-Glucose [periplasm] + H2O [periplasm] => Ubiquinol-8 [cytosol] + D-Gluconate [periplasm] + H+ [periplasm]. Glucose dehydrogenase (ubiquinone-8 as acceptor) (periplasm), encoded by fig_6666666_879901_peg_2019 or fig_6666666_879901_peg_3337.
- L-Lactate + Ubiquinone-8 => Pyruvate + Ubiquinol-8 in the cytosol. L-Lactate dehydrogenase (ubiquinone) (EC 1.1.2.3), encoded by fig_6666666_879901_peg_2591 or fig_6666666_879901_peg_840.
- H+ + NADH + Ubiquinone-8 => NAD+ + Ubiquinol-8 in the cytosol. NADH dehydrogenase (ubiquinone-8 ), encoded by fig_6666666_879901_peg_1787 or fig_6666666_879901_peg_519.
- H+ + NADPH + Ubiquinone-8 => NADP+ + Ubiquinol-8 in the cytosol. NADPH Quinone Reductase (Ubiquinone-8), encoded by fig_6666666_879901_peg_1080 or fig_6666666_879901_peg_2386 or fig_6666666_879901_peg_3748.
- NAD+ + NADPH => NADH + NADP+ in the cytosol. NAD transhydrogenase (EC 1.6.1.3), encoded by fig_6666666_879901_peg_472 and fig_6666666_879901_peg_473.
- 2 H+ [cytosol] + Nitrate [cytosol] + Ubiquinol-8 [cytosol] => H2O [cytosol] + Nitrite [cytosol] + Ubiquinone-8 [cytosol] + 2 H+ [extracellular space]. Nitrate reductase (Ubiquinol-8), encoded by fig_6666666_879901_peg_3820 and fig_6666666_879901_peg_3821 and fig_6666666_879901_peg_3822 and fig_6666666_879901_peg_3823.
- 5 H+ + 3 NADH + Nitrite => 2 H2O + 3 NAD+ + Ammonium in the cytosol. Nitrite Reductase (NADH) (EC 1.7.1.4), encoded by fig_6666666_879901_peg_2113 or fig_6666666_879901_peg_406 or (fig_6666666_879901_peg_2111 and fig_6666666_879901_peg_2112).
- 2 H+ [cytosol] + Nitrate [cytosol] + Ubiquinol-8 [cytosol] => H2O [cytosol] + Nitrite [cytosol] + Ubiquinone-8 [cytosol] + 2 H+ [periplasm]. Nitrate reductase (Ubiquinol-8) (periplasm), encoded by (fig_6666666_879901_peg_3820 and fig_6666666_879901_peg_3821 and fig_6666666_879901_peg_3822) or (fig_6666666_879901_peg_3820 and fig_6666666_879901_peg_3822 and fig_6666666_879901_peg_3823) or (fig_6666666_879901_peg_3820 and fig_6666666_879901_peg_3821 and fig_6666666_879901_peg_3822 and fig_6666666_879901_peg_3823).
- H+ + NADPH + Ubiquinone => NADP+ + Ubiquinol in the cytosol. QRr, encoded by fig_6666666_879901_peg_2816.
- Ubiquinone-8 + Succinate => Fumarate + Ubiquinol-8 in the cytosol. Succinate dehydrogenase (irreversible), encoded by fig_6666666_879901_peg_3517 and fig_6666666_879901_peg_3518 and fig_6666666_879901_peg_3519 and fig_6666666_879901_peg_3520.
- NADH [cytosol] + NADP+ [cytosol] + 2 H+ [extracellular space] => 2 H+ [cytosol] + NAD+ [cytosol] + NADPH [cytosol]. NAD(P) transhydrogenase (EC 1.6.1.1), encoded by fig_6666666_879901_peg_472 and fig_6666666_879901_peg_473.
- NADH [cytosol] + NADP+ [cytosol] + 2 H+ [periplasm] => 2 H+ [cytosol] + NAD+ [cytosol] + NADPH [cytosol]. NAD(P) transhydrogenase (periplasm) (EC 1.6.1.1), encoded by fig_6666666_879901_peg_472 and fig_6666666_879901_peg_473.
- H+ + NADPH + Oxidized thioredoxin => NADP+ + Reduced thioredoxin in the cytosol. Thioredoxin reductase (NADPH) (EC 1.8.1.9), encoded by fig_6666666_879901_peg_1480 or fig_6666666_879901_peg_2301 or fig_6666666_879901_peg_4059 or (fig_6666666_879901_peg_1480 and fig_6666666_879901_peg_2301) or (fig_6666666_879901_peg_2301 and fig_6666666_879901_peg_2925).
- 0.5 O2 + 2 Ferrocytochrome c C42H53FeN8O6S2 => H2O + 2 Ferricytochrome c in the cytosol. CYO1b, encoded by (fig_6666666_879901_peg_2797 and fig_6666666_879901_peg_2799 and fig_6666666_879901_peg_2800) or (fig_6666666_879901_peg_2797 and fig_6666666_879901_peg_2798 and fig_6666666_879901_peg_2799 and fig_6666666_879901_peg_2800) or (fig_6666666_879901_peg_315 and fig_6666666_879901_peg_316 and fig_6666666_879901_peg_317 and fig_6666666_879901_peg_318).
- 2 H+ [cytosol] + Ubiquinol-8 [cytosol] + 2 Ferricytochrome c [cytosol] => Ubiquinone-8 [cytosol] + 2 H+ [periplasm] + 2 Ferrocytochrome c C42H53FeN8O6S2 [cytosol]. CYO1 KT, encoded by fig_6666666_879901_peg_3644 and fig_6666666_879901_peg_3645 and fig_6666666_879901_peg_3646.
- 2 H+ [cytosol] + Menaquinol 8 [cytosol] + 0.5 O2 [cytosol] => H2O [cytosol] + Menaquinone 8 [cytosol] + 2 H+ [periplasm]. Cytochrome oxidase bd (menaquinol-8: 2 protons) (periplasm), encoded by fig_6666666_879901_peg_1548 and fig_6666666_879901_peg_366.
- Glycerol 3-phosphate + Menaquinone 8 => Dihydroxyacetone phosphate + Menaquinol 8 in the cytosol. Glycerol-3-phosphate dehydrogenase (menaquinone-8), encoded by fig_6666666_879901_peg_3185.
- 2 H+ [cytosol] + Menaquinol 8 [cytosol] + Nitrate [cytosol] => H2O [cytosol] + Menaquinone 8 [cytosol] + Nitrite [cytosol] + 2 H+ [extracellular space]. Nitrate reductase (Menaquinol-8), encoded by fig_6666666_879901_peg_3820 and fig_6666666_879901_peg_3821 and fig_6666666_879901_peg_3822 and fig_6666666_879901_peg_3823.
- L-Lactate + Menaquinone 8 => Menaquinol 8 + Pyruvate in the cytosol. L-Lactate dehydrogenase (menaquinone) (EC 1.1.2.3), encoded by fig_6666666_879901_peg_2591 or fig_6666666_879901_peg_840.
- 2 H+ [cytosol] + Menaquinol 8 [cytosol] + Nitrate [cytosol] => H2O [cytosol] + Menaquinone 8 [cytosol] + Nitrite [cytosol] + 2 H+ [periplasm]. Nitrate reductase (Menaquinol-8) (periplasm), encoded by (fig_6666666_879901_peg_3820 and fig_6666666_879901_peg_3821 and fig_6666666_879901_peg_3822) or (fig_6666666_879901_peg_3820 and fig_6666666_879901_peg_3822 and fig_6666666_879901_peg_3823) or (fig_6666666_879901_peg_3820 and fig_6666666_879901_peg_3821 and fig_6666666_879901_peg_3822 and fig_6666666_879901_peg_3823).
- H+ + Menaquinone 8 + NADH => Menaquinol 8 + NAD+ in the cytosol. NADH dehydrogenase (menaquinone-8 & 0 protons), encoded by fig_6666666_879901_peg_1787 or fig_6666666_879901_peg_227 or fig_6666666_879901_peg_519.
- 3 H+ [cytosol] + Menaquinone 8 [cytosol] + NADH [cytosol] => Menaquinol 8 [cytosol] + NAD+ [cytosol] + 2 H+ [extracellular space]. NADH dehydrogenase (menaquinone-8 & 2 protons) (EC 1.6.5.3), encoded by fig_6666666_879901_peg_1787.
- H+ + Menaquinone 8 + NADPH => Menaquinol 8 + NADP+ in the cytosol. NADPH Quinone Reductase (Menaquinone-8), encoded by fig_6666666_879901_peg_1080 or fig_6666666_879901_peg_227 or fig_6666666_879901_peg_2386.
- 2-Demethylmenaquinol 8 [cytosol] + Dimethyl sulfoxide [periplasm] => 2-Demethylmenaquinone 8 [cytosol] + Dimethyl sulfide [periplasm] + H2O [periplasm]. Dimethyl sulfoxide reductase (Demethylmenaquinol 8) (periplasm), no gene assigned.
- 2-Demethylmenaquinone 8 + Glycerol 3-phosphate => 2-Demethylmenaquinol 8 + Dihydroxyacetone phosphate in the cytosol. Glycerol-3-phosphate dehydrogenase (demethylmenaquinone-8) (EC 1.1.99.5), encoded by fig_6666666_879901_peg_3185.
- 2-Demethylmenaquinol 8 [cytosol] + Tetrathionate [periplasm] => 2-Demethylmenaquinone 8 [cytosol] + 2 H+ [periplasm] + 2 Thiosulfate [periplasm]. Tetrathionate Dehydrogenase Demethylmenaquinol 8 periplasm, no gene assigned.
- 2-Demethylmenaquinone 8 [cytosol] + 3.8 H+ [cytosol] + NADH [cytosol] => 2-Demethylmenaquinol 8 [cytosol] + NAD+ [cytosol] + 2.8 H+ [extracellular space]. NADH dehydrogenase (demethylmenaquinone-8 & 2.8 protons) (EC 1.6.5.3), encoded by fig_6666666_879901_peg_1787.
- 2-Demethylmenaquinol 8 [cytosol] + H+ [periplasm] + Trimethylamine N-oxide [periplasm] => 2-Demethylmenaquinone 8 [cytosol] + H2O [periplasm] + Trimethylamine [periplasm]. Trimethylamine N-oxide reductase (demethylmenaquinol 8) (periplasm), no gene assigned.
- 2-Demethylmenaquinone 8 + H+ + NADH => 2-Demethylmenaquinol 8 + NAD+ in the cytosol. NADH dehydrogenase (demethylmenaquinone-8 & 0 protons), encoded by fig_6666666_879901_peg_1787 or fig_6666666_879901_peg_519.
- 2-Demethylmenaquinone 8 + H+ + NADPH => 2-Demethylmenaquinol 8 + NADP+ in the cytosol. NADPH Quinone Reductase (2-Demethylmenaquinone-8), encoded by fig_6666666_879901_peg_1080 or fig_6666666_879901_peg_2386.

Genes: fig_6666666_879901_peg_675, fig_6666666_879901_peg_676, fig_6666666_879901_peg_677, fig_6666666_879901_peg_680, fig_6666666_879901_peg_681, fig_6666666_879901_peg_674, fig_6666666_879901_peg_678, fig_6666666_879901_peg_679, fig_6666666_879901_peg_2797, fig_6666666_879901_peg_2799, fig_6666666_879901_peg_2800, fig_6666666_879901_peg_2798, fig_6666666_879901_peg_315, fig_6666666_879901_peg_316, fig_6666666_879901_peg_317, fig_6666666_879901_peg_318, fig_6666666_879901_peg_3644, fig_6666666_879901_peg_3645, fig_6666666_879901_peg_3646, fig_6666666_879901_peg_1548, fig_6666666_879901_peg_366, fig_6666666_879901_peg_368, fig_6666666_879901_peg_369, fig_6666666_879901_peg_2217, fig_6666666_879901_peg_2218, fig_6666666_879901_peg_2219, fig_6666666_879901_peg_2220, fig_6666666_879901_peg_15, fig_6666666_879901_peg_3185, fig_6666666_879901_peg_2019, fig_6666666_879901_peg_3337, fig_6666666_879901_peg_2591, fig_6666666_879901_peg_840, fig_6666666_879901_peg_1787, fig_6666666_879901_peg_227, fig_6666666_879901_peg_519, fig_6666666_879901_peg_1080, fig_6666666_879901_peg_2386, fig_6666666_879901_peg_3748, fig_6666666_879901_peg_472, fig_6666666_879901_peg_473, fig_6666666_879901_peg_3820, fig_6666666_879901_peg_3821, fig_6666666_879901_peg_3822, fig_6666666_879901_peg_3823, fig_6666666_879901_peg_2113, fig_6666666_879901_peg_406, fig_6666666_879901_peg_2111, fig_6666666_879901_peg_2112, fig_6666666_879901_peg_2816, fig_6666666_879901_peg_3517, fig_6666666_879901_peg_3518, fig_6666666_879901_peg_3519, fig_6666666_879901_peg_3520, fig_6666666_879901_peg_1480, fig_6666666_879901_peg_2301, fig_6666666_879901_peg_4059, fig_6666666_879901_peg_2925